Histidine metabolism in an organism or community that the file does not name
Subsystem of Nmeningitidis (ParkinsonLab/Architect), a genome-scale metabolic model of an organism or community that the file does not name. It holds 12 reactions and 7 genes.

1. rxn00201 (R00270)
   2-Oxoglutarate; Oxoglutaric acid; 2-Ketoglutaric acid; alpha-Ketoglutaric acid + Ammonia; NH3 <=> 4-Oxoglutaramate; 4-Ketoglutaramate + H2O; Water  (cytosol)
   MetaNetX MNXR100762

2. L-histidinal:NAD+ oxidoreductase (R01163), EC 1.1.1.23
   L-Histidinal + H2O; Water + NAD+; NAD; Nicotinamide adenine dinucleotide; DPN; Diphosphopyridine nucleotide; Nadide; beta-NAD+ <=> L-Histidine; (S)-alpha-Amino-1H-imidazole-4-propionic acid + NADH; DPNH; Reduced nicotinamide adenine dinucleotide + H+; Hydron  (cytosol)
   Genes: AAF41934_pep_chromosome_ASM880v1_Chromosome_1643108_1644397_1_gene_NMB1581_transcript_AAF41934_gene_biotype_protein_coding_transcript_biotype_protein_coding_gene_symbol_hisD_description_histidinol_dehydrogenase
   Rhea 33803, 33804; MetaNetX MNXR147168

3. L-Histidinol:NAD+ oxidoreductase (R03012), EC 1.1.1.23
   L-Histidinol + NAD+; NAD; Nicotinamide adenine dinucleotide; DPN; Diphosphopyridine nucleotide; Nadide; beta-NAD+ <=> L-Histidinal + NADH; DPNH; Reduced nicotinamide adenine dinucleotide + H+; Hydron  (cytosol)
   Genes: AAF41934_pep_chromosome_ASM880v1_Chromosome_1643108_1644397_1_gene_NMB1581_transcript_AAF41934_gene_biotype_protein_coding_transcript_biotype_protein_coding_gene_symbol_hisD_description_histidinol_dehydrogenase
   Rhea 33799, 33800; MetaNetX MNXR147964

4. L-histidinol-phosphate phosphohydrolase (R03013), EC 3.1.3.15
   L-Histidinol phosphate + H2O; Water <=> L-Histidinol + Orthophosphate; Phosphate; Phosphoric acid; Orthophosphoric acid  (cytosol)
   Rhea 14465, 14466; MetaNetX MNXR100642

5. D-erythro-1-(Imidazol-4-yl)glycerol 3-phosphate hydro-lyase (R03457), EC 4.2.1.19
   D-erythro-1-(Imidazol-4-yl)glycerol 3-phosphate; D-erythro-Imidazole-glycerol 3-phosphate; D-erythro-Imidazole-glycerol phosphate <=> 3-(Imidazol-4-yl)-2-oxopropyl phosphate; Imidazole-acetol phosphate + H2O; Water  (cytosol)
   Genes: AAF41936_pep_chromosome_ASM880v1_Chromosome_1645537_1646454_1_gene_NMB1583_transcript_AAF41936_gene_biotype_protein_coding_transcript_biotype_protein_coding_gene_symbol_hisB_description_imidazoleglycerol_phosphate_dehydratase
   Rhea 11040, 11041; MetaNetX MNXR100813

6. Phosphoribosyl-ATP pyrophosphohydrolase (R04035), EC 3.6.1.31
   1-(5-Phospho-D-ribosyl)-ATP; Phosphoribosyl-ATP; N1-(5-Phospho-D-ribosyl)-ATP; 1-(5-Phosphoribosyl)-ATP; 1-(5-Phospho-beta-D-ribosyl)-ATP + H2O; Water <=> Phosphoribosyl-AMP; N1-(5-Phospho-D-ribosyl)-AMP; 1-(5-Phosphoribosyl)-AMP; 1-(5-Phospho-beta-D-ribosyl)-AMP + Diphosphate; Diphosphoric acid; Pyrophosphate; Pyrophosphoric acid; PPi  (cytosol)
   Genes: AAF41030_pep_chromosome_ASM880v1_Chromosome_632957_633280__1_gene_NMB0603_transcript_AAF41030_gene_biotype_protein_coding_transcript_biotype_protein_coding_gene_symbol_hisE_description_phosphoribosyl_ATP_pyrophosphatase
   Rhea 22828, 22829; MetaNetX MNXR146121

7. 1-(5-phospho-D-ribosyl)-AMP 1,6-hydrolase (R04037), EC 3.5.4.19
   Phosphoribosyl-AMP; N1-(5-Phospho-D-ribosyl)-AMP; 1-(5-Phosphoribosyl)-AMP; 1-(5-Phospho-beta-D-ribosyl)-AMP + H2O; Water <=> 5-(5-Phospho-D-ribosylaminoformimino)-1-(5-phosphoribosyl)-imidazole-4-carboxamide; N-(5'-Phospho-D-ribosylformimino)-5-amino-1-(5''-phospho-D-ribosyl)-4-imidazolecarboxamide; N-(5'-Phosphoribosylformimino)-5-amino-1-(5''-phosphoribosyl)-4-imidazolecarboxamide; Phosphoribosyl-formimino-AICAR-phosphate; 1-(5-Phosphoribosyl)-5-[(5-phosphoribosylamino)methylideneamino]imidazole-4-carboxamide; 1-(5-Phospho-beta-D-ribosyl)-5-[(5-phospho-beta-D-ribosylamino)methylideneamino]imidazole-4-carboxamide  (cytosol)
   Genes: AAF41052_pep_chromosome_ASM880v1_Chromosome_660940_661335__1_gene_NMB0627_transcript_AAF41052_gene_biotype_protein_coding_transcript_biotype_protein_coding_gene_symbol_hisI_description_phosphoribosyl_AMP_cyclohydrolase
   Rhea 20049, 20050; MetaNetX MNXR146119

8. N-(5'-phospho-D-ribosylformimino)-5-amino-1- (5''-phospho-D-ribosyl)-4-imidazolecarboxamide ketol-isomerase; 1-(5-phospho-beta-D-ribosyl)-5-[(5-phospho-beta-D-ribosylamino)methylideneamino]imidazole-4-carboxamide aldose-ketose-isomerase (R04640), EC 5.3.1.16
   5-(5-Phospho-D-ribosylaminoformimino)-1-(5-phosphoribosyl)-imidazole-4-carboxamide; N-(5'-Phospho-D-ribosylformimino)-5-amino-1-(5''-phospho-D-ribosyl)-4-imidazolecarboxamide; N-(5'-Phosphoribosylformimino)-5-amino-1-(5''-phosphoribosyl)-4-imidazolecarboxamide; Phosphoribosyl-formimino-AICAR-phosphate; 1-(5-Phosphoribosyl)-5-[(5-phosphoribosylamino)methylideneamino]imidazole-4-carboxamide; 1-(5-Phospho-beta-D-ribosyl)-5-[(5-phospho-beta-D-ribosylamino)methylideneamino]imidazole-4-carboxamide <=> N-(5'-Phospho-D-1'-ribulosylformimino)-5-amino-1-(5''-phospho-D-ribosyl)-4-imidazolecarboxamide; 5-[(5-Phospho-1-deoxyribulos-1-ylamino)methylideneamino]-1-(5-phosphoribosyl)imidazole-4-carboxamide; Phosphoribulosyl-formimino-AICAR-phosphate; 5-[(5-Phospho-1-deoxy-D-ribulos-1-ylamino)methylideneamino]-1-(5-phospho-beta-D-ribosyl)imidazole-4-carboxamide  (cytosol)
   Genes: AAF41054_pep_chromosome_ASM880v1_Chromosome_662146_662883__1_gene_NMB0629_transcript_AAF41054_gene_biotype_protein_coding_transcript_biotype_protein_coding_gene_symbol_hisA_description_phosphoribosylformimino_5_aminoimidazole_carboxamide_ribotide_isomerase
   Rhea 15469, 15470; MetaNetX MNXR103169

9. 5-[(5-phospho-1-deoxy-D-ribulos-1-ylamino)methylideneamino]-1-(5-phospho-beta-D-ribosyl)imidazole-4-carboxamide D-erythro-1-(imidazol-4-yl)glycerol 3-phosphate-lyase (L-glutamine-hydrolysing; 5-amino-1-(5-phospho-beta-D-ribosyl)imidazole-4-carboxamide-forming) (R04558), EC 4.3.2.10
   N-(5'-Phospho-D-1'-ribulosylformimino)-5-amino-1-(5''-phospho-D-ribosyl)-4-imidazolecarboxamide; 5-[(5-Phospho-1-deoxyribulos-1-ylamino)methylideneamino]-1-(5-phosphoribosyl)imidazole-4-carboxamide; Phosphoribulosyl-formimino-AICAR-phosphate; 5-[(5-Phospho-1-deoxy-D-ribulos-1-ylamino)methylideneamino]-1-(5-phospho-beta-D-ribosyl)imidazole-4-carboxamide + L-Glutamine; L-2-Aminoglutaramic acid <=> D-erythro-1-(Imidazol-4-yl)glycerol 3-phosphate; D-erythro-Imidazole-glycerol 3-phosphate; D-erythro-Imidazole-glycerol phosphate + 1-(5'-Phosphoribosyl)-5-amino-4-imidazolecarboxamide; 5'-Phosphoribosyl-5-amino-4-imidazolecarboxamide; 5'-Phospho-ribosyl-5-amino-4-imidazole carboxamide; AICAR; 5-Aminoimidazole-4-carboxamide ribotide; 5-Phosphoribosyl-4-carbamoyl-5-aminoimidazole; 5-Amino-1-(5-phospho-D-ribosyl)imidazole-4-carboxamide; 5-Amino-1-(5-phospho-beta-D-ribosyl)imidazole-4-carboxamide + L-Glutamate; L-Glutamic acid; L-Glutaminic acid; Glutamate  (cytosol)
   Rhea 24793, 24794; MetaNetX MNXR188249

10. 5-Amino-2-oxopentanoate:2-oxoglutarate aminotransferase (R03243), EC 2.6.1.9
   L-Histidinol phosphate + 2-Oxoglutarate; Oxoglutaric acid; 2-Ketoglutaric acid; alpha-Ketoglutaric acid <=> 3-(Imidazol-4-yl)-2-oxopropyl phosphate; Imidazole-acetol phosphate + L-Glutamate; L-Glutamic acid; L-Glutaminic acid; Glutamate  (cytosol)
   Genes: AAF41935_pep_chromosome_ASM880v1_Chromosome_1644443_1645540_1_gene_NMB1582_transcript_AAF41935_gene_biotype_protein_coding_transcript_biotype_protein_coding_gene_symbol_hisC_description_histidinol_phosphate_aminotransferase
   Rhea 23744, 23745; MetaNetX MNXR95852

11. rxn11596 (R04282)
   4-Imidazolone-5-propanoate; 4-Imidazolone-5-propionic acid; 4,5-Dihydro-4-oxo-5-imidazolepropanoate + H2O; Water <=> Formylisoglutamine; DL-Formylisoglutamine  (cytosol)
   MetaNetX MNXR108786

12. 1-(5-phospho-D-ribosyl)-ATP:diphosphate phospho-alpha-D-ribosyl-transferase (R01071_rev), EC 2.4.2.17
   ATP; Adenosine 5'-triphosphate + 5-Phospho-alpha-D-ribose 1-diphosphate; 5-Phosphoribosyl diphosphate; 5-Phosphoribosyl 1-pyrophosphate; PRPP => 1-(5-Phospho-D-ribosyl)-ATP; Phosphoribosyl-ATP; N1-(5-Phospho-D-ribosyl)-ATP; 1-(5-Phosphoribosyl)-ATP; 1-(5-Phospho-beta-D-ribosyl)-ATP + Diphosphate; Diphosphoric acid; Pyrophosphate; Pyrophosphoric acid; PPi  (cytosol)
   Genes: AAF41932_pep_chromosome_ASM880v1_Chromosome_1641455_1642108_1_gene_NMB1579_transcript_AAF41932_gene_biotype_protein_coding_transcript_biotype_protein_coding_gene_symbol_hisG_description_ATP_phosphoribosyltransferase
   Rhea 18473, 18474; MetaNetX MNXR153057